Cardiolipin Biosynthesis CL(18:2(9Z,12Z)/16:1(9Z)/22:5(4Z,7Z,10Z,13Z,16Z)/20:3(11Z,14Z,17Z)) (PW300577)

Organism: Mus musculus
Category: Metabolic
Propagated by homology from PW218869

Summary
Cardiolipin (CL) is an important component of the inner mitochondrial membrane where it constitutes about 20% of the total lipid composition. It is essential for the optimal function of numerous enzymes that are involved in mitochondrial energy metabolism (Wikipedia). Cardiolipin biosynthesis occurs mainly in the mitochondria, but there also exists an alternative synthesis route for CDP-diacylglycerol that takes place in the endoplasmic reticulum. This second route may supplement this pathway. All membrane-localized enzymes are coloured dark green in the image. First, dihydroxyacetone phosphate (or glycerone phosphate) from glycolysis is used by the cytosolic enzyme glycerol-3-phosphate dehydrogenase [NAD(+)] to synthesize sn-glycerol 3-phosphate. Second, the mitochondrial outer membrane enzyme glycerol-3-phosphate acyltransferase esterifies an acyl-group to the sn-1 position of sn-glycerol 3-phosphate to form 1-acyl-sn-glycerol 3-phosphate (lysophosphatidic acid or LPA). Third, the enzyme 1-acyl-sn-glycerol-3-phosphate acyltransferase converts LPA into phosphatidic acid (PA or 1,2-diacyl-sn-glycerol 3-phosphate) by esterifying an acyl-group to the sn-2 position of the glycerol backbone. PA is then transferred to the inner mitochondrial membrane to continue cardiolipin synthesis. Fourth, magnesium-dependent phosphatidate cytidylyltransferase catalyzes the conversion of PA into CDP-diacylglycerol. Fifth, CDP-diacylglycerol--glycerol-3-phosphate 3-phosphatidyltransferase synthesizes phosphatidylglycerophosphate (PGP). Sixth, phosphatidylglycerophosphatase and protein-tyrosine phosphatase dephosphorylates PGP to form phosphatidylglycerol (PG). Last, cardiolipin synthase catalyzes the synthesis of cardiolipin by transferring a phosphatidyl group from a second CDP-diacylglycerol to PG. It requires a divalent metal cation cofactor.

Reactions among these elements
1. Dihydroxyacetone phosphate + NADH => Glycerol 3-phosphate + NAD; catalysed by Glycerol-3-phosphate dehydrogenase [NAD(+)], cytoplasmic (Gpd1)
2. Linoleoyl-CoA + Glycerol 3-phosphate => Coenzyme A + LysoPA(18:2(9Z,12Z)/0:0); catalysed by Glycerol-3-phosphate acyltransferase (Gpam), glycerol-3-phosphate acyltransferase
3. LysoPA(18:2(9Z,12Z)/0:0) + Palmitoleyl-CoA => PA(18:2(9Z,12Z)/16:1(9Z)) + Coenzyme A; catalysed by 1-Acyl-sn-glycerol-3-phosphate acyltransferase epsilon (Agpat5)
4. Cytidine triphosphate + PA(18:2(9Z,12Z)/16:1(9Z)) => Pyrophosphate + CDP-DG(18:2(9Z,12Z)/16:1(9Z)); catalysed by Phosphatidate cytidylyltransferase 2 (Cds2)
5. CDP-DG(18:2(9Z,12Z)/16:1(9Z)) + Glycerol 3-phosphate => PGP(18:2(9Z,12Z)/16:1(9Z)) + Cytidine monophosphate; catalysed by CDP-diacylglycerol--glycerol-3-phosphate 3-phosphatidyltransferase, mitochondrial (Pgs1)

Proteins
Glycerol-3-phosphate dehydrogenase [NAD(+)], cytoplasmic (Gpd1, P13707); Glycerol-3-phosphate dehydrogenase [NAD(+)], cytoplasmic (Gpd1, Q5DTS5); 1-Acyl-sn-glycerol-3-phosphate acyltransferase epsilon (Agpat5, Q9D1E8); 1-acyl-sn-glycerol-3-phosphate acyltransferase epsilon (Agpat5, Q8CGN6); Phosphatidate cytidylyltransferase 2 (Cds2, Q99L43); Phosphatidate cytidylyltransferase 2 (Cds2, Q6NSU1); CDP-diacylglycerol--glycerol-3-phosphate 3-phosphatidyltransferase, mitochondrial (Pgs1, Q8BHF7); CDP-diacylglycerol--glycerol-3-phosphate 3-phosphatidyltransferase, mitochondrial (Pgs1, Q8R4R7); Phosphatidylglycerophosphatase and protein-tyrosine phosphatase 1 (Ptpmt1, Q66GT5); Phosphatidylglycerophosphatase and protein-tyrosine phosphatase 1 (Ptpmt1, Q9D622); Glycerol-3-phosphate acyltransferase; Cardiolipin synthase

Genes in the diagram
Gpam, Crls1

Metabolites
CDP-DG(18:2(9Z,12Z)/16:1(9Z)); Coenzyme A; Cytidine monophosphate; Cytidine triphosphate; Dihydroxyacetone phosphate; Glycerol 3-phosphate; Hydrogen Ion; Linoleoyl-CoA; LysoPA(18:2(9Z,12Z)/0:0); NAD; NADH; PA(18:2(9Z,12Z)/16:1(9Z)); Palmitoleyl-CoA; PG(16:0/16:0); PGP(18:2(9Z,12Z)/16:1(9Z)); Phosphate; Pyrophosphate; Water